AGORA2 Pseudomonas fluorescens SS101: Glutamate metabolism
Organism: Pseudomonas fluorescens SS101
12 reactions and 17 genes.
Reactions are grouped by the subsystem they have in other AGORA2 strains.

1. glutamate racemase, EC 5.1.1.3
   D-Glutamate <=> L-glutamate  (cytoplasm)
   Genes: 1038924.3.743.peg

2. L-Alanine Transaminase, EC 2.6.1.2
   2-Oxoglutarate + L-alanine <=> L-glutamate + Pyruvate  (cytoplasm)

3. Glutamine Synthetase, EC 6.3.1.2
   ATP + L-glutamate + Ammonium => ADP + L-glutamine + H+ + phosphate  (cytoplasm)
   Genes: 1038924.3.354_18.peg

4. glutaminase, EC 1.4.1.13, 1.4.7.1, 3.5.1.2, 3.5.1.38, 4.3.3.6, 6.3.4.2, 6.3.5.2, 6.3.5.4, 6.3.5.5
   L-glutamine + H2O => L-glutamate + Ammonium  (cytoplasm)
   Genes: 1038924.3.2851.peg

5. Glutamate Decarboxylase, EC 4.1.1.15
   L-glutamate + H+ => 4-Aminobutanoate + CO2  (cytoplasm)

6. 4-aminobutyrate transaminase, EC 2.6.1.19
   4-Aminobutanoate + 2-Oxoglutarate => L-glutamate + Succinic semialdehyde  (cytoplasm)
   Genes: PFLSS101_RS04910 or PFLSS101_RS25340

7. glutamate dehydrogenase (NAD), EC 1.4.1.4
   L-glutamate + H2O + NAD+ => 2-Oxoglutarate + H+ + NADH + Ammonium  (cytoplasm)
   Genes: 1038924.3.2258_7.peg

8. glutamate dehydrogenase (NADP), EC 1.4.1.4
   L-glutamate + H2O + NADP+ <=> 2-Oxoglutarate + H+ + NADPH + Ammonium  (cytoplasm)
   Genes: 1038924.3.4498_8.peg

9. L-Glutamate:NADP+ oxidoreductase (transaminating), EC 1.4.1.13
   2 L-glutamate + NADP+ <=> 2-Oxoglutarate + L-glutamine + H+ + NADPH  (cytoplasm)
   Genes: PFLSS101_RS24220 and (PFLSS101_RS00175 or PFLSS101_RS24225 or PFLSS101_RS10450 or PFLSS101_RS06130 or PFLSS101_RS18110 or PFLSS101_RS09970)

10. glutamate synthase (NADH2), EC 1.4.1.13
   2-Oxoglutarate + L-glutamine + H+ + NADH => 2 L-glutamate + NAD+  (cytoplasm)
   Genes: 1038924.3.425_1.peg or 1038924.3.426_2.peg

11. 1-pyrroline-5-carboxylate dehydrogenase, EC 1.5.1.12
   1-Pyrroline-5-carboxylate + 2 H2O + NAD+ => L-glutamate + H+ + NADH  (cytoplasm)
   Genes: PFLSS101_RS24040

12. 1-pyrroline-5-carboxylate dehydrogenase, EC 1.5.1.12
   L-Glutamate 5-semialdehyde + H2O + NAD+ => L-glutamate + 2 H+ + NADH  (cytoplasm)
   Genes: PFLSS101_RS24040

Genes: PFLSS101_RS04910, PFLSS101_RS25340, 1038924.3.354_18.peg, 1038924.3.2258_7.peg, 1038924.3.4498_8.peg, 1038924.3.2851.peg, PFLSS101_RS24220, PFLSS101_RS00175, PFLSS101_RS24225, PFLSS101_RS10450, PFLSS101_RS06130, PFLSS101_RS18110, PFLSS101_RS09970, 1038924.3.743.peg, 1038924.3.425_1.peg, 1038924.3.426_2.peg, PFLSS101_RS24040